# Cardiolipin Biosynthesis CL(15:0/10:0(3-OH)/15:0/10:0(3-OH)) (SMP0676914)

Organism: Shewanella denitrificans (strain OS217 / ATCC BAA-1090 / DSM 15013)
Category: Metabolite Pathway / Metabolic
Propagated by homology from SMP0641402

## Description
Phospholipids are membrane components in E. coli. The major phospholipids of E. coli are phosphatidylethanolamine, phosphatidylglycerol, and cardiolipin. All phospholipids contain sn-glycerol-3-phosphate esterified with fatty acids at the sn-1 and sn-2 positions. The reaction starts from a glycerone phosphate (dihydroxyacetone phosphate) produced in glycolysis. The glycerone phosphate is transformed into an sn-glycerol 3-phosphate (glycerol 3 phosphate) by NADPH-driven glycerol-3-phosphate dehydrogenase. sn-Glycerol 3-phosphate is transformed to a 1-acyl-sn-glycerol 3-phosphate (lysophosphatidic acid). This can be achieved by an sn-glycerol-3-phosphate acyltransferase that interacts either with a long-chain acyl-CoA or with an acyl-[acp]. The 1-acyl-sn-glycerol 3-phosphate is transformed into a 1,2-diacyl-sn-glycerol 3-phosphate (phosphatidic acid) through a 1-acylglycerol-3-phosphate O-acyltransferase. This compound is then converted into a CPD-diacylglycerol through a CTP phosphatidate cytididyltransferase. CPD-diacylglycerol can be transformed either into an L-1-phosphatidylserine or an L-1-phosphatidylglycerol-phosphate through a phosphatidylserine synthase or a phosphatidylglycerophosphate synthase, respectively. The L-1-phosphatidylserine transforms into L-1-phosphatidylethanolamine through a phosphatidylserine decarboxylase. On the other hand, L-1-phosphatidylglycerol-phosphate gets transformed into an L-1-phosphatidyl-glycerol through a phosphatidylglycerophosphatase. These 2 products combine to produce a cardiolipin and an ethanolamine. The L-1 phosphatidyl-glycerol can also interact with cardiolipin synthase resulting in a glycerol and a cardiolipin.